One subsystem of Generic genome-scale metabolic model of Homo sapiens (QuantitativeBiology/ai-hackathon-humangem), a genome-scale metabolic model of Homo sapiens: 22 reactions and 8 genes.

- 3-oxo-10(R)-hydroxy-octadeca-(6E,8E,12Z)-trienoate + CoA -> 8(R)-hydroxy-hexadeca-(4E,6E,10Z)-trienoate + acetyl-CoA in the mitochondria. acetyl-CoA C-acyltransferase (EC 2.3.1.16, 1.1.1.211), encoded by HADHA and HADHB and ACAA2. PMID 11356170.
- 8(R)-hydroxy-hexadeca-(4E,6E,10Z)-trienoate + O2 -> 8(R)-hydroxy-hexadeca-(2E,4E,6E,10Z)-tetraenoate + H2O2 in the mitochondria. acyl-CoA oxidase (8(R)-hydroxy-hexadeca-(4E,6E,10Z)-trienoate) (EC 1.3.3.6), encoded by ACOX3 or ACOX1. PMID 11356170.
- 8(R)-hydroxy-hexadeca-(2E,4E,6E,10Z)-tetraenoate + H+ + NADPH -> 8(R)-hydroxy-hexadeca-(2E,6E,10Z)-trienoate + NADP+ in the mitochondria. 2,4-dienoyl-CoA reductase (8(R)-hydroxy-hexadeca-(2E,4E,6E,10Z)-tetraenoate) (EC 1.3.1.34), encoded by DECR1. PMID 11356170.
- 8(R)-hydroxy-hexadeca-(2E,6E,10Z)-trienoate + H2O -> 3(S),8(R)-dihydroxy-(6E,10Z)-hexadecadienoate in the mitochondria. hydroxyacyl-CoA dehydrogenase trifunctional multienzyme complex (EC 4.2.1.17), encoded by HADHA. PMID 11356170.
- 3(S),8(R)-dihydroxy-(6E,10Z)-hexadecadienoate + NAD+ -> 3-oxo-8(R)-hydroxy-hexadeca-(6E,10Z)-dienoate + H+ + NADH in the mitochondria. 3-hydroxyacyl-CoA dehydrogenase (3(S),8(R)-dihydroxy-(6E,10Z)-hexadecadienoate) (EC 1.1.1.35, 1.1.1.211), encoded by HSD17B10 and HADHA and HADH. PMID 11356170.
- 3-oxo-8(R)-hydroxy-hexadeca-(6E,10Z)-dienoate + CoA -> 6(R)-hydroxy-tetradeca-(4E,8Z)-dienoate + acetyl-CoA in the mitochondria. acetyl-CoA C-acyltransferase (3-oxo-8(R)-hydroxy-hexadeca-(6E,10Z)-dienoate) (EC 2.3.1.16, 1.1.1.211), encoded by HADHA and HADHB and ACAA2. PMID 11356170.
- 6(R)-hydroxy-tetradeca-(4E,8Z)-dienoate + O2 -> 6(R)-hydroxy-tetradeca-(2E,4E,8Z)-trienoate + H2O2 in the mitochondria. acyl-CoA oxidase (6(R)-hydroxy-tetradeca-(4E,8Z)-dienoate) (EC 1.3.3.6), encoded by ACOX3 or ACOX1. PMID 11356170.
- 6(R)-hydroxy-tetradeca-(2E,4E,8Z)-trienoate + H+ + NADPH <-> 6(R)-hydroxy-tetradeca-(2E,8Z)-dienoate + NADP+ in the mitochondria. 2,4-dienoyl-CoA reductase (6(R)-hydroxy-tetradeca-(2E,4E,8Z)-trienoate) (EC 1.3.1.34), encoded by DECR1. PMID 11356170.
- 6(R)-hydroxy-tetradeca-(2E,8Z)-dienoate + H2O -> 3(S),6(R)-dihydroxy-tetradec-(8Z)-enoate in the mitochondria. hydroxyacyl-CoA dehydrogenase trifunctional multienzyme complex (EC 4.2.1.17), encoded by HADHA. PMID 11356170.
- 3(S),6(R)-dihydroxy-tetradec-(8Z)-enoate + NAD+ -> 3-oxo-6(R)-hydroxy-tetradec-8-cis-enoate + H+ + NADH in the mitochondria. 3-hydroxyacyl-CoA dehydrogenase (3(S),6(R)-dihydroxy-tetradec-(8Z)-enoate) (EC 1.1.1.35, 1.1.1.211), encoded by HSD17B10 and HADHA and HADH. PMID 11356170.
- 3-oxo-6(R)-hydroxy-tetradec-8-cis-enoate + CoA -> 4(R)-hydroxy-dodec-(6Z)-enoate + acetyl-CoA in the mitochondria. acetyl-CoA C-acyltransferase (3-oxo-6(R)-hydroxy-tetradec-8-cis-enoate) (EC 2.3.1.16, 1.1.1.211), encoded by HADHA and HADHB and ACAA2. PMID 11356170.
- 3-oxo-8(S)-hydroxy-hexadeca-(6E,10Z)-dienoate + CoA <-> 6(S)-hydroxy-tetradeca-(4E,8Z)-dienoate + acetyl-CoA in the mitochondria. acetyl-CoA C-acyltransferase (3-oxo-8(S)-hydroxy-hexadeca-(6E,10Z)-dienoate) (EC 2.3.1.16, 1.1.1.211), encoded by HADHA and HADHB and ACAA2. PMID 11356170.
- 6(S)-hydroxy-tetradeca-(4E,8Z)-dienoate + O2 -> 6(S)-hydroxy-tetradeca-(2E,4E,8Z)-trienoate + H2O2 in the mitochondria. acyl-CoA oxidase (6(S)-hydroxy-tetradeca-(4E,8Z)-dienoate) (EC 1.3.3.6), encoded by ACOX3 or ACOX1. PMID 11356170.
- 6(S)-hydroxy-tetradeca-(2E,4E,8Z)-trienoate + H+ + NADPH <-> 6(S)-hydroxy-tetradeca-(2E,8Z)-dienoate + NADP+ in the mitochondria. 2,4-dienoyl-CoA reductase (6(S)-hydroxy-tetradeca-(2E,4E,8Z)-trienoate) (EC 1.3.1.34), encoded by DECR1. PMID 11356170.
- 6(S)-hydroxy-tetradeca-(2E,8Z)-dienoate + H2O -> 3(S),6(S)-dihydroxy-tetradec-(8Z)-enoate in the mitochondria. hydroxyacyl-CoA dehydrogenase trifunctional multienzyme complex (EC 4.2.1.17), encoded by HADHA. PMID 11356170.
- 3(S),6(S)-dihydroxy-tetradec-(8Z)-enoate + NAD+ -> 3-oxo-6(S)-hydroxy-tetradec-(8Z)-enoate + H+ + NADH in the mitochondria. 3-hydroxyacyl-CoA dehydrogenase (3(S),6(S)-dihydroxy-tetradec-(8Z)-enoate) (EC 1.1.1.35, 1.1.1.211), encoded by HSD17B10 and HADHA and HADH. PMID 11356170.
- 3-oxo-6(S)-hydroxy-tetradec-(8Z)-enoate + CoA -> 4(S)-hydroxy-dodec-(6Z)-enoate + acetyl-CoA in the mitochondria. acetyl-CoA C-acyltransferase (3-oxo-6(S)-hydroxy-tetradec-(8Z)-enoate) (EC 2.3.1.16, 1.1.1.211), encoded by HADHA and HADHB and ACAA2. PMID 11356170.
- 3-oxo-10(S)-hydroxy-octadeca-(6E,8E,12Z)-trienoate + CoA -> 8(S)-hydroxy-hexadeca-(4E,6E,10Z)-trienoate + acetyl-CoA in the mitochondria. acetyl-CoA C-acyltransferase (EC 2.3.1.16, 1.1.1.211), encoded by HADHA and HADHB and ACAA2. PMID 11356170.
- 8(S)-hydroxy-hexadeca-(4E,6E,10Z)-trienoate + O2 -> 8(S)-hydroxy-hexadeca-(2E,4E,6E,10Z)-tetraenoate + H2O2 in the mitochondria. acyl-CoA oxidase (8(S)-hydroxy-hexadeca-(4E,6E,10Z)-trienoate) (EC 1.3.3.6), encoded by ACOX3 or ACOX1. PMID 11356170.
- 8(S)-hydroxy-hexadeca-(2E,4E,6E,10Z)-tetraenoate + H+ + NADPH -> 8(S)-hydroxy-hexadeca-(2E,6E,10Z)-trienoate + NADP+ in the mitochondria. 2,4-dienoyl-CoA reductase (8(S)-hydroxy-hexadeca-(2E,4E,6E,10Z)-tetraenoate) (EC 1.3.1.34), encoded by DECR1. PMID 11356170.
- 3(S),8(S)-dihydroxy-(6E,10Z)-hexadecadienoate <-> 8(S)-hydroxy-hexadeca-(2E,6E,10Z)-trienoate + H2O in the mitochondria. hydroxyacyl-CoA dehydrogenase trifunctional multienzyme complex (EC 4.2.1.17), encoded by HADHA. PMID 11356170.
- 3(S),8(S)-dihydroxy-(6E,10Z)-hexadecadienoate + NAD+ <-> 3-oxo-8(S)-hydroxy-hexadeca-(6E,10Z)-dienoate + H+ + NADH in the mitochondria. 3-hydroxyacyl-CoA dehydrogenase (3(S),8(S)-dihydroxy-(6E,10Z)-hexadecadienoate) (EC 1.1.1.35, 1.1.1.211), encoded by HSD17B10 and HADHA and HADH. PMID 11356170.

Genes: HADHA, HADHB, ACAA2, ACOX3, ACOX1, DECR1, HSD17B10, HADH

Subsystem: Beta oxidation of poly-unsaturated fatty acids (mitochondrial)